A KEGG organism pathway
Organism: Marinobacter psychrophilus (Prokaryotes > Bacteria > other Gammaproteobacteria > Marinobacter) (part 3 of 8)
Genes are placed on KEGG's reference pathway by orthology. The organism may not use every step.

## Reaction sequence 21
(6) 3-Amino-2-oxopropyl phosphate <=> Pyridoxine phosphate. 3-Amino-2-oxopropyl phosphate + 1-Deoxy-D-xylulose 5-phosphate <=> Pyridoxine phosphate + Orthophosphate + 2 H2O (R05838, EC 2.6.99.2). Catalysed by pyridoxine 5-phosphate synthase: ABA45_12500.
(7) Pyridoxine phosphate <=> Pyridoxal phosphate. Pyridoxine phosphate + Oxygen <=> Hydrogen peroxide + Pyridoxal phosphate (R00278, EC 1.4.3.5). Catalysed by pyridoxamine 5'-phosphate oxidase: ABA45_00680.

## Reaction sequence 22
(1) Betaine <=> N,N-Dimethylglycine. Betaine + NADH + H+ + Oxygen <=> N,N-Dimethylglycine + NAD+ + Formaldehyde + H2O (R13016, EC 1.14.13.251). Catalysed by glycine betaine monooxygenase A: ABA45_02025; glycine betaine monooxygenase B: ABA45_02030.
(2) N,N-Dimethylglycine <=> Sarcosine. N,N-Dimethylglycine + 2 Oxidized ferredoxin + H2O <=> Sarcosine + Formaldehyde + 2 Reduced ferredoxin + 2 H+ (R13028, EC 1.5.7.3). Catalysed by N,N-dimethylglycine/sarcosine dehydrogenase: ABA45_02005; N,N-dimethylglycine/sarcosine dehydrogenase ferredoxin subunit: ABA45_02010; N,N-dimethylglycine/sarcosine catabolism electron transfer flavoprotein subunit alpha: ABA45_02015; N,N-dimethylglycine/sarcosine catabolism electron transfer flavoprotein subunit beta: ABA45_02020.
(3) Sarcosine <=> Glycine. Sarcosine + H2O + Oxygen <=> Glycine + Formaldehyde + Hydrogen peroxide (R00610, EC 1.5.3.1). Catalysed by sarcosine oxidase, subunit alpha: ABA45_02045; sarcosine oxidase, subunit beta: ABA45_02035; sarcosine oxidase, subunit delta: ABA45_02040; sarcosine oxidase, subunit gamma: ABA45_02050. Alternatively: Sarcosine + Tetrahydrofolate + Oxygen <=> Glycine + 5,10-Methylenetetrahydrofolate + Hydrogen peroxide (R12967, EC 1.5.3.24). Catalysed by sarcosine oxidase, subunit alpha: ABA45_02045; sarcosine oxidase, subunit beta: ABA45_02035; sarcosine oxidase, subunit delta: ABA45_02040; sarcosine oxidase, subunit gamma: ABA45_02050. Alternatively: Sarcosine + 2 Oxidized ferredoxin + H2O <=> Glycine + Formaldehyde + 2 Reduced ferredoxin + 2 H+ (R13029, EC 1.5.7.3). Catalysed by N,N-dimethylglycine/sarcosine dehydrogenase: ABA45_02005; N,N-dimethylglycine/sarcosine dehydrogenase ferredoxin subunit: ABA45_02010; N,N-dimethylglycine/sarcosine catabolism electron transfer flavoprotein subunit alpha: ABA45_02015; N,N-dimethylglycine/sarcosine catabolism electron transfer flavoprotein subunit beta: ABA45_02020.
(4) Glycine <=> L-Serine. 5,10-Methylenetetrahydrofolate + Glycine + H2O <=> Tetrahydrofolate + L-Serine (R00945, EC 2.1.2.1). Catalysed by glycine hydroxymethyltransferase: glyA (ABA45_03700).
(5) L-Serine <=> Pyruvate. L-Serine <=> Pyruvate + Ammonia (R00220, EC 4.3.1.17, 4.3.1.19). Catalysed by L-serine dehydratase: ABA45_02065; threonine dehydratase: ABA45_16355.

## Reaction sequence 23
(1) D-Fructose 6-phosphate <=> D-Glucosamine 6-phosphate. L-Glutamine + D-Fructose 6-phosphate <=> L-Glutamate + D-Glucosamine 6-phosphate (R00768, EC 2.6.1.16). Catalysed by glutamine---fructose-6-phosphate transaminase (isomerizing): ABA45_18045.
(2) D-Glucosamine 6-phosphate <=> alpha-D-Glucosamine 1-phosphate. alpha-D-Glucosamine 1-phosphate <=> D-Glucosamine 6-phosphate (R02060, EC 5.4.2.10). Catalysed by phosphoglucosamine mutase: glmM (ABA45_15825).
(3) alpha-D-Glucosamine 1-phosphate <=> N-Acetyl-alpha-D-glucosamine 1-phosphate. Acetyl-CoA + alpha-D-Glucosamine 1-phosphate <=> CoA + N-Acetyl-alpha-D-glucosamine 1-phosphate (R05332, EC 2.3.1.157). Catalysed by bifunctional UDP-N-acetylglucosamine pyrophosphorylase / glucosamine-1-phosphate N-acetyltransferase: glmU (ABA45_18050).
(4) N-Acetyl-alpha-D-glucosamine 1-phosphate <=> UDP-N-acetyl-alpha-D-glucosamine. UTP + N-Acetyl-alpha-D-glucosamine 1-phosphate <=> Diphosphate + UDP-N-acetyl-alpha-D-glucosamine (R00416, EC 2.7.7.23). Catalysed by bifunctional UDP-N-acetylglucosamine pyrophosphorylase / glucosamine-1-phosphate N-acetyltransferase: glmU.
(5) UDP-N-acetyl-alpha-D-glucosamine <=> UDP-N-acetyl-3-(1-carboxyvinyl)-D-glucosamine. Phosphoenolpyruvate + UDP-N-acetyl-alpha-D-glucosamine <=> UDP-N-acetyl-3-(1-carboxyvinyl)-D-glucosamine + Orthophosphate (R00660, EC 2.5.1.7). Catalysed by UDP-N-acetylglucosamine 1-carboxyvinyltransferase: ABA45_12675.
(6) UDP-N-acetyl-3-(1-carboxyvinyl)-D-glucosamine <=> UDP-N-acetylmuramate. UDP-N-acetylmuramate + NAD+ <=> UDP-N-acetyl-3-(1-carboxyvinyl)-D-glucosamine + NADH + H+ (R03191, EC 1.3.1.98). Catalysed by UDP-N-acetylmuramate dehydrogenase: ABA45_11030. Alternatively: UDP-N-acetylmuramate + NADP+ <=> UDP-N-acetyl-3-(1-carboxyvinyl)-D-glucosamine + NADPH + H+ (R03192, EC 1.3.1.98). Catalysed by UDP-N-acetylmuramate dehydrogenase: ABA45_11030.

## Reaction sequence 24
(1) Chorismate <=> Anthranilate. Chorismate + Ammonia <=> Anthranilate + Pyruvate + H2O (R00985, EC 4.1.3.27). Catalysed by anthranilate synthase component I: ABA45_16595; anthranilate synthase component II: ABA45_16600. Alternatively: Chorismate + L-Glutamine <=> Anthranilate + Pyruvate + L-Glutamate (R00986, EC 4.1.3.27). Catalysed by anthranilate synthase component I: ABA45_16595; anthranilate synthase component II: ABA45_16600.
(2) Anthranilate <=> N-(5-Phospho-D-ribosyl)anthranilate. N-(5-Phospho-D-ribosyl)anthranilate + Diphosphate <=> Anthranilate + 5-Phospho-alpha-D-ribose 1-diphosphate (R01073, EC 2.4.2.18). Catalysed by anthranilate phosphoribosyltransferase: trpD (ABA45_16605).
(3) N-(5-Phospho-D-ribosyl)anthranilate <=> 1-(2-Carboxyphenylamino)-1-deoxy-D-ribulose 5-phosphate (R03509, EC 5.3.1.24). Catalysed by phosphoribosylanthranilate isomerase: ABA45_10065.
(4) 1-(2-Carboxyphenylamino)-1-deoxy-D-ribulose 5-phosphate <=> Indoleglycerol phosphate. 1-(2-Carboxyphenylamino)-1-deoxy-D-ribulose 5-phosphate <=> Indoleglycerol phosphate + CO2 + H2O (R03508, EC 4.1.1.48). Catalysed by indole-3-glycerol phosphate synthase: trpC (ABA45_16610).
(5) Indoleglycerol phosphate <=> L-Tryptophan. L-Serine + Indoleglycerol phosphate <=> L-Tryptophan + D-Glyceraldehyde 3-phosphate + H2O (R02722, EC 4.2.1.20). Catalysed by tryptophan synthase alpha chain: trpA (ABA45_13195); tryptophan synthase beta chain: ABA45_13200.

## Reaction sequence 25
(1) Glycerone phosphate <=> D-Glyceraldehyde 3-phosphate. D-Glyceraldehyde 3-phosphate <=> Glycerone phosphate (R01015, EC 5.3.1.1). Catalysed by triosephosphate isomerase (TIM): ABA45_15820.
(2) D-Glyceraldehyde 3-phosphate <=> 3-Phospho-D-glyceroyl phosphate. D-Glyceraldehyde 3-phosphate + Orthophosphate + NAD+ <=> 3-Phospho-D-glyceroyl phosphate + NADH + H+ (R01061, EC 1.2.1.12). Catalysed by glyceraldehyde 3-phosphate dehydrogenase (phosphorylating): ABA45_05475, gapA (ABA45_11395).
(3) 3-Phospho-D-glyceroyl phosphate <=> 3-Phospho-D-glycerate. ATP + 3-Phospho-D-glycerate <=> ADP + 3-Phospho-D-glyceroyl phosphate (R01512, EC 2.7.2.3). Catalysed by phosphoglycerate kinase: ABA45_14675.
(4) 3-Phospho-D-glycerate <=> 2-Phospho-D-glycerate. 2-Phospho-D-glycerate <=> 3-Phospho-D-glycerate (R01518, EC 5.4.2.12). Catalysed by 2,3-bisphosphoglycerate-independent phosphoglycerate mutase: ABA45_15285.
(5) 2-Phospho-D-glycerate <=> Phosphoenolpyruvate. 2-Phospho-D-glycerate <=> Phosphoenolpyruvate + H2O (R00658, EC 4.2.1.11). Catalysed by enolase 1/2/3: eno (ABA45_06680).
(6) Phosphoenolpyruvate <=> Pyruvate. ATP + Pyruvate <=> ADP + Phosphoenolpyruvate (R00200, EC 2.7.1.40). Catalysed by pyruvate kinase: ABA45_11400.

## Reaction sequence 26
(1) L-Aspartate <=> 4-Phospho-L-aspartate. Reaction R00480 (ABA45_00660, ABA45_06935), as in step 1 of reaction sequence 7.
(2) 4-Phospho-L-aspartate <=> L-Aspartate 4-semialdehyde. Reaction R02291 (ABA45_10080), as in step 2 of reaction sequence 7.
(3) L-Aspartate 4-semialdehyde <=> L-Homoserine. L-Homoserine + NAD+ <=> L-Aspartate 4-semialdehyde + NADH + H+ (R01773, EC 1.1.1.3). Catalysed by homoserine dehydrogenase: ABA45_04865. Alternatively: L-Homoserine + NADP+ <=> L-Aspartate 4-semialdehyde + NADPH + H+ (R01775, EC 1.1.1.3). Catalysed by homoserine dehydrogenase: ABA45_04865.
(4) L-Homoserine <=> O-Phospho-L-homoserine. ATP + L-Homoserine <=> ADP + O-Phospho-L-homoserine (R01771, EC 2.7.1.39). Catalysed by phosphoserine / homoserine phosphotransferase: thrH (ABA45_10160).
(5) O-Phospho-L-homoserine <=> L-Threonine. O-Phospho-L-homoserine + H2O <=> L-Threonine + Orthophosphate (R01466, EC 4.2.3.1). Catalysed by threonine synthase: ABA45_04870.

## Reaction sequence 27 (genes listed for only part of it)
(1) Geranylgeranyl diphosphate <=> Prephytoene diphosphate. 2 Geranylgeranyl diphosphate <=> Diphosphate + Prephytoene diphosphate (R02065, EC 2.5.1.32). Catalysed by 15-cis-phytoene synthase: ABA45_13175.
(2) Prephytoene diphosphate <=> 15-cis-Phytoene. Prephytoene diphosphate <=> Diphosphate + 15-cis-Phytoene (R04218, EC 2.5.1.32). Catalysed by 15-cis-phytoene synthase: ABA45_13175.
(3) 15-cis-Phytoene <=> 15,9'-dicis-Phytofluene. Reaction R09653. No gene is listed for this step.
(4) 15,9'-dicis-Phytofluene <=> 9,15,9'-tricis-zeta-Carotene. Reaction R09654. No gene is listed for this step.
(5) 9,15,9'-tricis-zeta-Carotene <=> 9,9'-dicis-zeta-Carotene. Reaction R09655. No gene is listed for this step.
(6) 9,9'-dicis-zeta-Carotene <=> 7,9,9'-tricis-Neurosporene. Reaction R09656. No gene is listed for this step.
(7) 7,9,9'-tricis-Neurosporene <=> 7,9,7',9'-tetracis-Lycopene. Reaction R09658. No gene is listed for this step.
(8) 7,9,7',9'-tetracis-Lycopene <=> Lycopene. Reaction R07512. No gene is listed for this step.
(9) From the product of step 2: 15-cis-Phytoene <=> all-trans-Phytofluene. 15-cis-Phytoene + Acceptor <=> all-trans-Phytofluene + Reduced acceptor (R09692, EC 1.3.99.28, 1.3.99.29, 1.3.99.31). Catalysed by phytoene desaturase: ABA45_13180.
(10) all-trans-Phytofluene <=> all-trans-zeta-Carotene. all-trans-Phytofluene + Acceptor <=> all-trans-zeta-Carotene + Reduced acceptor (R04787, EC 1.3.99.28, 1.3.99.29, 1.3.99.31). Catalysed by phytoene desaturase: ABA45_13180.
(11) all-trans-zeta-Carotene <=> all-trans-Neurosporene. all-trans-zeta-Carotene + Reduced acceptor + Oxygen <=> all-trans-Neurosporene + 2 H2O + Acceptor (R04798, EC 1.3.99.26, 1.3.99.28, 1.3.99.31). Catalysed by phytoene desaturase: ABA45_13180.
(12) all-trans-Neurosporene <=> Lycopene. all-trans-Neurosporene + Reduced acceptor + Oxygen <=> Lycopene + Acceptor + 2 H2O (R04800, EC 1.3.99.26, 1.3.99.31). Catalysed by phytoene desaturase: ABA45_13180.

## Reaction sequence 28
(1) UDP <=> dUDP. Reaction R02018 (ABA45_07765, ABA45_17885, ABA45_17880), as in step 7 of reaction sequence 14.
(2) dUDP <=> dUTP. Reaction R02331 (ABA45_08010), as in step 8 of reaction sequence 14.
(3) dUTP <=> dUMP. dUTP + H2O <=> dUMP + Diphosphate (R02100, EC 3.6.1.23). Catalysed by dUTP diphosphatase: ABA45_16690.
(4) dUMP <=> dTMP. dUMP + 5,10-Methylenetetrahydrofolate <=> Dihydrofolate + dTMP (R02101, EC 2.1.1.45). Catalysed by thymidylate synthase: ABA45_04155.
(5) dTMP <=> dTDP. ATP + dTMP <=> ADP + dTDP (R02094, EC 2.7.4.9). Catalysed by dTMP kinase: ABA45_11560.
(6) dTDP <=> dTTP. ATP + dTDP <=> ADP + dTTP (R02093, EC 2.7.4.6). Catalysed by nucleoside-diphosphate kinase: ABA45_08010.

## Reaction sequence 29
(1) IMP <=> Xanthosine 5'-phosphate. IMP + NAD+ + H2O <=> Xanthosine 5'-phosphate + NADH + H+ (R01130, EC 1.1.1.205). Catalysed by IMP dehydrogenase: ABA45_10995.
(2) Xanthosine 5'-phosphate <=> GMP. ATP + Xanthosine 5'-phosphate + Ammonia <=> AMP + Diphosphate + GMP (R01230, EC 6.3.5.2). Catalysed by GMP synthase (glutamine-hydrolysing): guaA (ABA45_10990). Alternatively: ATP + Xanthosine 5'-phosphate + L-Glutamine + H2O <=> AMP + Diphosphate + GMP + L-Glutamate (R01231, EC 6.3.5.2). Catalysed by GMP synthase (glutamine-hydrolysing): guaA.
(3) GMP <=> GDP. ATP + GMP <=> ADP + GDP (R00332, EC 2.7.4.8). Catalysed by guanylate kinase: ABA45_02860.
(4) GDP <=> GTP. ATP + GDP <=> ADP + GTP (R00330, EC 2.7.4.6). Catalysed by nucleoside-diphosphate kinase: ABA45_08010.

## Reaction sequence 30
(1) UMP <=> UDP. ATP + UMP <=> ADP + UDP (R00158, EC 2.7.4.22). Catalysed by uridylate kinase: ABA45_06020.
(2) UDP <=> UTP. ATP + UDP <=> ADP + UTP (R00156, EC 2.7.4.6). Catalysed by nucleoside-diphosphate kinase: ABA45_08010.
(3) UTP <=> CTP. ATP + UTP + Ammonia <=> ADP + Orthophosphate + CTP (R00571, EC 6.3.4.2). Catalysed by CTP synthase: pyrG (ABA45_06670). Alternatively: ATP + UTP + L-Glutamine + H2O <=> ADP + Orthophosphate + CTP + L-Glutamate (R00573, EC 6.3.4.2). Catalysed by CTP synthase: pyrG.
(4) CTP <=> CDP. ATP + CDP <=> ADP + CTP (R00570, EC 2.7.4.6). Catalysed by nucleoside-diphosphate kinase: ABA45_08010.

## Reaction sequence 31
(1) D-Fructose 6-phosphate + D-Glyceraldehyde 3-phosphate <=> D-Erythrose 4-phosphate + D-Xylulose 5-phosphate (R01067, EC 2.2.1.1). Catalysed by transketolase: ABA45_14685.
(2) D-Erythrose 4-phosphate + D-Fructose 6-phosphate <=> Sedoheptulose 7-phosphate + D-Glyceraldehyde 3-phosphate. Sedoheptulose 7-phosphate + D-Glyceraldehyde 3-phosphate <=> D-Erythrose 4-phosphate + D-Fructose 6-phosphate (R08575, EC 2.2.1.2). Catalysed by transaldolase: ABA45_05535.
(3) Sedoheptulose 7-phosphate + D-Glyceraldehyde 3-phosphate <=> D-Ribose 5-phosphate + D-Xylulose 5-phosphate (R01641, EC 2.2.1.1). Catalysed by transketolase: ABA45_14685.
(4) D-Xylulose 5-phosphate <=> D-Ribulose 5-phosphate. D-Ribulose 5-phosphate <=> D-Xylulose 5-phosphate (R01529, EC 5.1.3.1). Catalysed by ribulose-phosphate 3-epimerase: ABA45_16585.
(5) D-Ribulose 5-phosphate <=> D-Ribose 5-phosphate. D-Ribose 5-phosphate <=> D-Ribulose 5-phosphate (R01056, EC 5.3.1.6). Catalysed by ribose 5-phosphate isomerase A: ABA45_16360.

## Reaction sequence 32
(1) Pantothenate <=> D-4'-Phosphopantothenate. ATP + Pantothenate <=> ADP + D-4'-Phosphopantothenate (R03018, EC 2.7.1.33). Catalysed by type III pantothenate kinase: ABA45_03110.
(2) D-4'-Phosphopantothenate <=> (R)-4'-Phosphopantothenoyl-L-cysteine. CTP + D-4'-Phosphopantothenate + L-Cysteine <=> CMP + Diphosphate + (R)-4'-Phosphopantothenoyl-L-cysteine (R04231, EC 6.3.2.5). Catalysed by phosphopantothenoylcysteine decarboxylase / phosphopantothenate---cysteine ligase: ABA45_16695.
(3) (R)-4'-Phosphopantothenoyl-L-cysteine <=> Pantetheine 4'-phosphate. (R)-4'-Phosphopantothenoyl-L-cysteine <=> Pantetheine 4'-phosphate + CO2 (R03269, EC 4.1.1.36). Catalysed by phosphopantothenoylcysteine decarboxylase / phosphopantothenate---cysteine ligase: ABA45_16695.
(4) Pantetheine 4'-phosphate <=> Dephospho-CoA. ATP + Pantetheine 4'-phosphate <=> Diphosphate + Dephospho-CoA (R03035, EC 2.7.7.3). Catalysed by pantetheine-phosphate adenylyltransferase: ABA45_16775.
(5) Dephospho-CoA <=> CoA. ATP + Dephospho-CoA <=> ADP + CoA (R00130, EC 2.7.1.24). Catalysed by dephospho-CoA kinase: ABA45_04580.

## Reaction sequence 33
(1) Pimeloyl-[acyl-carrier protein] <=> 8-Amino-7-oxononanoate. Pimeloyl-[acyl-carrier protein] + L-Alanine <=> 8-Amino-7-oxononanoate + Acyl-carrier protein + CO2 (R10124, EC 2.3.1.47). Catalysed by 8-amino-7-oxononanoate synthase: ABA45_12950.
(2) New starting compound: Pimeloyl-CoA <=> 8-Amino-7-oxononanoate. Pimeloyl-CoA + L-Alanine <=> 8-Amino-7-oxononanoate + CoA + CO2 (R03210, EC 2.3.1.47). Catalysed by 8-amino-7-oxononanoate synthase: ABA45_12950.
(3) 8-Amino-7-oxononanoate <=> 7,8-Diaminononanoate. S-Adenosyl-L-methionine + 8-Amino-7-oxononanoate <=> S-Adenosyl-4-methylthio-2-oxobutanoate + 7,8-Diaminononanoate (R03231, EC 2.6.1.62). Catalysed by adenosylmethionine---8-amino-7-oxononanoate aminotransferase: ABA45_14735.
(4) 7,8-Diaminononanoate <=> Dethiobiotin. ATP + 7,8-Diaminononanoate + CO2 <=> ADP + Orthophosphate + Dethiobiotin (R03182, EC 6.3.3.3). Catalysed by dethiobiotin synthetase: ABA45_12935.
(5) Dethiobiotin <=> Biotin. Dethiobiotin + Sulfur donor + 2 S-Adenosyl-L-methionine + 2 e- + 2 H+ <=> Biotin + 2 L-Methionine + 2 5'-Deoxyadenosine (R01078, EC 2.8.1.6). Catalysed by biotin synthase: ABA45_12955.

## Reaction sequence 34
(1) Nitrate <=> Nitrite. Nitrite + Acceptor + H2O <=> Nitrate + Reduced acceptor (R00798, EC 1.7.99.-). Catalysed by nitrate reductase / nitrite oxidoreductase, alpha subunit: narZ (ABA45_14880); nitrate reductase / nitrite oxidoreductase, beta subunit: narH (ABA45_14875); nitrate reductase gamma subunit: ABA45_14865.
(2) Nitrite <=> Nitric oxide. Nitric oxide + H2O + Ferricytochrome c <=> Nitrite + Ferrocytochrome c + H+ (R00783, EC 1.7.2.1). Catalysed by nitrite reductase (NO-forming): ABA45_05245. Alternatively: Nitric oxide + H2O + Oxidized azurin <=> Nitrite + Reduced azurin + H+ (R00785, EC 1.7.2.1). Catalysed by nitrite reductase (NO-forming): ABA45_05245.
(3) Nitric oxide <=> Nitrous oxide. 2 Nitric oxide + 2 Ferrocytochrome c + 2 H+ <=> Nitrous oxide + 2 Ferricytochrome c + H2O (R00294, EC 1.7.2.5). Catalysed by nitric oxide reductase subunit B: ABA45_14940.
(4) Nitrous oxide <=> Nitrogen. Nitrogen + 2 Ferricytochrome c + H2O <=> Nitrous oxide + 2 Ferrocytochrome c + 2 H+ (R02804, EC 1.7.2.4). Catalysed by nitrous-oxide reductase: ABA45_14840.

## Reaction sequence 35
(1) L-Arginine <=> N2-Succinyl-L-arginine. Succinyl-CoA + L-Arginine <=> CoA + N2-Succinyl-L-arginine (R00832, EC 2.3.1.109). Catalysed by arginine N-succinyltransferase: ABA45_15570, ABA45_15575.
(2) N2-Succinyl-L-arginine <=> N2-Succinyl-L-ornithine. N2-Succinyl-L-arginine + 2 H2O <=> N2-Succinyl-L-ornithine + CO2 + 2 Ammonia (R04189, EC 3.5.3.23). Catalysed by succinylarginine dihydrolase: ABA45_15560.
(3) N2-Succinyl-L-ornithine <=> N-Succinyl-L-glutamate 5-semialdehyde. N2-Succinyl-L-ornithine + 2-Oxoglutarate <=> N-Succinyl-L-glutamate 5-semialdehyde + L-Glutamate (R04217, EC 2.6.1.81). Catalysed by succinylornithine aminotransferase: ABA45_15580.
(4) N-Succinyl-L-glutamate 5-semialdehyde <=> N-Succinyl-L-glutamate. N-Succinyl-L-glutamate 5-semialdehyde + NAD+ + H2O <=> N-Succinyl-L-glutamate + NADH + H+ (R05049, EC 1.2.1.71). Catalysed by succinylglutamic semialdehyde dehydrogenase: astD (ABA45_15565).
(5) N-Succinyl-L-glutamate <=> L-Glutamate. N-Succinyl-L-glutamate + H2O <=> L-Glutamate + Succinate (R00411, EC 3.5.1.96). Catalysed by succinylglutamate desuccinylase: ABA45_15545.

## Reaction sequence 36
(1) Uracil <=> (Z)-3-Ureidoacrylate peracid. Uracil + Reduced FMN + Oxygen <=> (Z)-3-Ureidoacrylate peracid + FMN (R09936, EC 1.14.99.46). Catalysed by pyrimidine oxygenase: ABA45_09600; flavin reductase: ABA45_09625.
(2) (Z)-3-Ureidoacrylate peracid <=> (Z)-3-Peroxyaminoacrylate. (Z)-3-Ureidoacrylate peracid + H2O <=> (Z)-3-Peroxyaminoacrylate + Carbamate (R09947, EC 3.5.1.110). Catalysed by ureidoacrylate peracid hydrolase: ABA45_09605.
(3) (Z)-3-Peroxyaminoacrylate <=> Aminoacrylate (R09982). Catalysed by aminoacrylate peracid reductase: ABA45_09610.
(4) Aminoacrylate <=> 3-Oxopropanoate. Aminoacrylate + H2O <=> 3-Oxopropanoate + Ammonia (R09983, EC 3.5.1.-). Catalysed by aminoacrylate hydrolase: ABA45_09615.
(5) 3-Oxopropanoate <=> 3-Hydroxypropanoate. 3-Hydroxypropanoate + NADP+ <=> 3-Oxopropanoate + NADPH + H+ (R09289, EC 1.1.1.-). Catalysed by 3-hydroxypropanoate dehydrogenase: ABA45_09620.

## Reaction sequence 37
(1) L-Glutamate <=> 4-Aminobutanoate. L-Glutamate <=> 4-Aminobutanoate + CO2 (R00261, EC 4.1.1.15). Catalysed by glutamate decarboxylase: ABA45_16805.
(2) 4-Aminobutanoate <=> Succinate semialdehyde. 4-Aminobutanoate + 2-Oxoglutarate <=> Succinate semialdehyde + L-Glutamate (R01648, EC 2.6.1.19). Catalysed by 4-aminobutyrate aminotransferase / (S)-3-amino-2-methylpropionate transaminase / 5-aminovalerate transaminase: ABA45_00035, ABA45_01835.
(3) Succinate semialdehyde <=> Succinate. Succinate semialdehyde + NAD+ + H2O <=> Succinate + NADH + H+ (R00713, EC 1.2.1.16). Catalysed by succinate-semialdehyde dehydrogenase / glutarate-semialdehyde dehydrogenase: gabD (ABA45_01495), ABA45_01750, gabD (ABA45_01840), ABA45_04715, gabD (ABA45_10590), ABA45_17010. Alternatively: Succinate semialdehyde + NADP+ + H2O <=> Succinate + NADPH + H+ (R00714, EC 1.2.1.16, 1.2.1.79). Catalysed by succinate-semialdehyde dehydrogenase / glutarate-semialdehyde dehydrogenase: gabD, ABA45_01750, ABA45_04715, ABA45_17010.

## Reaction sequence 38
(1) IMP <=> N6-(1,2-Dicarboxyethyl)-AMP. GTP + IMP + L-Aspartate <=> GDP + Orthophosphate + N6-(1,2-Dicarboxyethyl)-AMP (R01135, EC 6.3.4.4). Catalysed by adenylosuccinate synthase: ABA45_12990.
(2) N6-(1,2-Dicarboxyethyl)-AMP <=> AMP. N6-(1,2-Dicarboxyethyl)-AMP <=> Fumarate + AMP (R01083, EC 4.3.2.2). Catalysed by adenylosuccinate lyase: ABA45_11175.
(3) AMP <=> ADP. ATP + AMP <=> 2 ADP (R00127, EC 2.7.4.3). Catalysed by adenylate kinase: ABA45_12460.
(4) ADP <=> ATP. ATP + NDP <=> ADP + Nucleoside triphosphate (R00331, EC 2.7.4.6). Catalysed by nucleoside-diphosphate kinase: ABA45_08010.

## Reaction sequence 39
(1) D-Ribulose 5-phosphate <=> D-Arabinose 5-phosphate. D-Arabinose 5-phosphate <=> D-Ribulose 5-phosphate (R01530, EC 5.3.1.13). Catalysed by arabinose-5-phosphate isomerase: ABA45_12710.
(2) D-Arabinose 5-phosphate <=> 3-Deoxy-D-manno-octulosonate 8-phosphate. 3-Deoxy-D-manno-octulosonate 8-phosphate + Orthophosphate <=> Phosphoenolpyruvate + D-Arabinose 5-phosphate + H2O (R03254, EC 2.5.1.55). Catalysed by 2-dehydro-3-deoxyphosphooctonate aldolase (KDO 8-P synthase): ABA45_06675.
(3) 3-Deoxy-D-manno-octulosonate 8-phosphate <=> 3-Deoxy-D-manno-octulosonate. 3-Deoxy-D-manno-octulosonate 8-phosphate + H2O <=> 3-Deoxy-D-manno-octulosonate + Orthophosphate (R03350, EC 3.1.3.45). Catalysed by 3-deoxy-D-manno-octulosonate 8-phosphate phosphatase (KDO 8-P phosphatase): ABA45_12715.
(4) 3-Deoxy-D-manno-octulosonate <=> CMP-3-deoxy-D-manno-octulosonate. CTP + 3-Deoxy-D-manno-octulosonate <=> Diphosphate + CMP-3-deoxy-D-manno-octulosonate (R03351, EC 2.7.7.38). Catalysed by 3-deoxy-manno-octulosonate cytidylyltransferase (CMP-KDO synthetase): ABA45_03460, ABA45_11040.

## Reaction sequence 40
(1) beta-D-Glucose 6-phosphate <=> D-Glucono-1,5-lactone 6-phosphate. beta-D-Glucose 6-phosphate + NADP+ <=> D-Glucono-1,5-lactone 6-phosphate + NADPH + H+ (R02736, EC 1.1.1.363, 1.1.1.49). Catalysed by glucose-6-phosphate 1-dehydrogenase: ABA45_11415.
(2) D-Glucono-1,5-lactone 6-phosphate <=> 6-Phospho-D-gluconate. D-Glucono-1,5-lactone 6-phosphate + H2O <=> 6-Phospho-D-gluconate (R02035, EC 3.1.1.31). Catalysed by 6-phosphogluconolactonase: ABA45_11410.
(3) 6-Phospho-D-gluconate <=> 2-Dehydro-3-deoxy-6-phospho-D-gluconate. 6-Phospho-D-gluconate <=> 2-Dehydro-3-deoxy-6-phospho-D-gluconate + H2O (R02036, EC 4.2.1.12). Catalysed by phosphogluconate dehydratase: ABA45_11390.
(4) 2-Dehydro-3-deoxy-6-phospho-D-gluconate <=> D-Glyceraldehyde 3-phosphate + Pyruvate (R05605, EC 4.1.2.14). Catalysed by 2-dehydro-3-deoxyphosphogluconate aldolase / (4S)-4-hydroxy-2-oxoglutarate aldolase: ABA45_11405.

## Reaction sequence 41
(1) Catechol <=> cis,cis-Muconate. Catechol + Oxygen <=> cis,cis-Muconate (R00817, EC 1.13.11.1). Catalysed by catechol 1,2-dioxygenase: ABA45_01235.
(2) cis,cis-Muconate <=> (S)-5-Oxo-2,5-dihydrofuran-2-acetate (R06989, EC 5.5.1.1). Catalysed by muconate cycloisomerase: ABA45_01225.
(3) (S)-5-Oxo-2,5-dihydrofuran-2-acetate <=> 2-Oxo-2,3-dihydrofuran-5-acetate (R06990, EC 5.3.3.4). Catalysed by muconolactone D-isomerase: ABA45_01230.
(4) 2-Oxo-2,3-dihydrofuran-5-acetate <=> 3-Oxoadipate. 2-Oxo-2,3-dihydrofuran-5-acetate + H2O <=> 3-Oxoadipate (R02991, EC 3.1.1.24). Catalysed by 3-oxoadipate enol-lactonase: ABA45_01195.

## Reaction sequence 42
(1) 3-Methyl-2-oxobutanoic acid + Acetyl-CoA <=> alpha-Isopropylmalate. alpha-Isopropylmalate + CoA <=> Acetyl-CoA + 3-Methyl-2-oxobutanoic acid + H2O (R01213, EC 2.3.3.13). Catalysed by 2-isopropylmalate synthase: ABA45_03930, ABA45_11015.
(2) alpha-Isopropylmalate => (2R,3S)-3-Isopropylmalate. alpha-Isopropylmalate <=> 2-Isopropylmaleate + H2O (R03968, EC 4.2.1.33). Catalysed by 3-isopropylmalate/(R)-2-methylmalate dehydratase large subunit: ABA45_10095; 3-isopropylmalate/(R)-2-methylmalate dehydratase small subunit: ABA45_10090. Then: (2R,3S)-3-Isopropylmalate <=> 2-Isopropylmaleate + H2O (R04001, EC 4.2.1.33). Catalysed by 3-isopropylmalate/(R)-2-methylmalate dehydratase large subunit: ABA45_10095; 3-isopropylmalate/(R)-2-methylmalate dehydratase small subunit: ABA45_10090.
(3) (2R,3S)-3-Isopropylmalate <=> 4-Methyl-2-oxopentanoate. (2R,3S)-3-Isopropylmalate + NAD+ <=> (2S)-2-Isopropyl-3-oxosuccinate + NADH + H+ (R04426, EC 1.1.1.85). Catalysed by 3-isopropylmalate dehydrogenase: ABA45_10085. Then: 4-Methyl-2-oxopentanoate + CO2 <=> (2S)-2-Isopropyl-3-oxosuccinate (R01652). Non-enzymatic.

## Reaction sequence 43 (genes listed for only part of it)
(1) Acetyl-CoA <=> Malonyl-CoA. ATP + Acetyl-CoA + HCO3- <=> ADP + Orthophosphate + Malonyl-CoA (R00742, EC 6.4.1.2). Catalysed by acetyl-CoA carboxylase, biotin carboxylase subunit: ABA45_16390; acetyl-CoA carboxylase carboxyl transferase subunit alpha: ABA45_06660; acetyl-CoA carboxylase carboxyl transferase subunit beta: ABA45_10060; acetyl-CoA carboxylase biotin carboxyl carrier protein: ABA45_16385.
(2) Malonyl-CoA <=> Malonyl-[acyl-carrier protein]. Malonyl-CoA + Acyl-carrier protein <=> CoA + Malonyl-[acyl-carrier protein] (R01626, EC 2.3.1.39). Catalysed by [acyl-carrier-protein] S-malonyltransferase: ABA45_11585.
(3) From the substrate of step 1: Acetyl-CoA <=> Acetyl-[acyl-carrier protein]. Reaction R01624. No gene is listed for this step.
(4) Acetyl-[acyl-carrier protein] + Malonyl-[acyl-carrier protein] <=> Acetoacetyl-[acp]. Reaction R04355 (ABA45_04345, ABA45_15200), as in step 1 of reaction sequence 1.
Alternative to steps 3-4: Acetyl-CoA + Malonyl-[acyl-carrier protein] <=> Acetoacetyl-[acp]. Acetyl-CoA + Malonyl-[acyl-carrier protein] <=> Acetoacetyl-[acp] + CoA + CO2 (R10707, EC 2.3.1.180). Catalysed by 3-oxoacyl-[acyl-carrier-protein] synthase III: ABA45_08790.

## Reaction sequence 44
(1) Octanoyl-[acp] <=> [Lipoyl-carrier protein E2]-N6-octanoyl-L-lysine. Octanoyl-[acp] + Lipoyl-carrier protein E2 <=> [Lipoyl-carrier protein E2]-N6-octanoyl-L-lysine + Acyl-carrier protein (R12427, EC 2.3.1.181). Catalysed by lipoyl(octanoyl) transferase: ABA45_04245.
(2) [Lipoyl-carrier protein E2]-N6-octanoyl-L-lysine <=> Enzyme N6-(dihydrolipoyl)lysine. [Lipoyl-carrier protein E2]-N6-octanoyl-L-lysine + [Fe-S] cluster scaffold protein carrying a [4Fe-4S]2+ cluster + 2 S-Adenosyl-L-methionine + 2 Reduced [2Fe-2S] ferredoxin + 8 H+ <=> Enzyme N6-(dihydrolipoyl)lysine + [Fe-S] cluster scaffold protein + 2 Hydrogen sulfide + 4 Fe2+ + 2 L-Methionine + 2 5'-Deoxyadenosine + 2 Oxidized [2Fe-2S] ferredoxin (R12423, EC 2.8.1.8). Catalysed by lipoyl synthase: ABA45_04360.
(3) From the substrate of step 1: Octanoyl-[acp] <=> [Glycine cleavage system H]-N6-octanoyl-L-lysine. Octanoyl-[acp] + Glycine cleavage system H <=> [Glycine cleavage system H]-N6-octanoyl-L-lysine + Acyl-carrier protein (R12428, EC 2.3.1.181). Catalysed by lipoyl(octanoyl) transferase: ABA45_04245.
(4) [Glycine cleavage system H]-N6-octanoyl-L-lysine <=> Dihydrolipoylprotein. [Glycine cleavage system H]-N6-octanoyl-L-lysine + [Fe-S] cluster scaffold protein carrying a [4Fe-4S]2+ cluster + 2 S-Adenosyl-L-methionine + 2 Reduced [2Fe-2S] ferredoxin + 8 H+ <=> Dihydrolipoylprotein + [Fe-S] cluster scaffold protein + 2 Hydrogen sulfide + 4 Fe2+ + 2 L-Methionine + 2 5'-Deoxyadenosine + 2 Oxidized [2Fe-2S] ferredoxin (R12424, EC 2.8.1.8). Catalysed by lipoyl synthase: ABA45_04360.

## Reaction sequence 45
(1) 1,6-Anhydro-N-acetyl-beta-muramate <=> N-Acetylmuramic acid 6-phosphate. ATP + 1,6-Anhydro-N-acetyl-beta-muramate + H2O <=> ADP + N-Acetylmuramic acid 6-phosphate (R12755, EC 2.7.1.170). Catalysed by anhydro-N-acetylmuramic acid kinase: ABA45_03065.
(2) N-Acetylmuramic acid 6-phosphate <=> N-Acetylmuramate. N-Acetylmuramic acid 6-phosphate + H2O <=> N-Acetylmuramate + Orthophosphate (R11785, EC 3.1.3.105). Catalysed by N-acetyl-D-muramate 6-phosphate phosphatase: ABA45_06480.
(3) N-Acetylmuramate <=> N-Acetylmuramic acid alpha-1-phosphate. N-Acetylmuramate + ATP <=> N-Acetylmuramic acid alpha-1-phosphate + ADP (R11024, EC 2.7.1.221). Catalysed by N-acetylmuramate 1-kinase: ABA45_16565.
(4) N-Acetylmuramic acid alpha-1-phosphate <=> UDP-N-acetylmuramate. N-Acetylmuramic acid alpha-1-phosphate + UTP <=> UDP-N-acetylmuramate + Diphosphate (R11025, EC 2.7.7.99). Catalysed by N-acetyl-alpha-D-muramate 1-phosphate uridylyltransferase: ABA45_16570.

## Reaction sequence 46
(1) 3-Phospho-D-glycerate <=> 3-Phosphonooxypyruvate. 3-Phospho-D-glycerate + NAD+ <=> 3-Phosphonooxypyruvate + NADH + H+ (R01513, EC 1.1.1.95). Catalysed by D-3-phosphoglycerate dehydrogenase / 2-oxoglutarate reductase: ABA45_13160.
(2) 3-Phosphonooxypyruvate <=> O-Phospho-L-serine. O-Phospho-L-serine + 2-Oxoglutarate <=> 3-Phosphonooxypyruvate + L-Glutamate (R04173, EC 2.6.1.52). Catalysed by phosphoserine aminotransferase: ABA45_07165.
(3) O-Phospho-L-serine <=> L-Serine. O-Phospho-L-serine + H2O <=> L-Serine + Orthophosphate (R00582, EC 3.1.3.3). Catalysed by phosphoserine phosphatase: ABA45_13090; phosphoserine / homoserine phosphotransferase: thrH.

## Reaction sequence 47
(1) Dimethylallyl diphosphate + Isopentenyl diphosphate <=> Geranyl diphosphate. Dimethylallyl diphosphate + Isopentenyl diphosphate <=> Diphosphate + Geranyl diphosphate (R01658, EC 2.5.1.1). Catalysed by geranylgeranyl diphosphate synthase, type II: ABA45_04130, ABA45_13185.
(2) Geranyl diphosphate + Isopentenyl diphosphate <=> trans,trans-Farnesyl diphosphate. Geranyl diphosphate + Isopentenyl diphosphate <=> Diphosphate + trans,trans-Farnesyl diphosphate (R02003, EC 2.5.1.10). Catalysed by geranylgeranyl diphosphate synthase, type II: ABA45_04130, ABA45_13185.
(3) trans,trans-Farnesyl diphosphate + Isopentenyl diphosphate <=> Geranylgeranyl diphosphate. trans,trans-Farnesyl diphosphate + Isopentenyl diphosphate <=> Diphosphate + Geranylgeranyl diphosphate (R02061, EC 2.5.1.29). Catalysed by geranylgeranyl diphosphate synthase, type II: ABA45_04130, ABA45_13185.

## Reaction sequence 48
(1) L-Glutamate <=> L-Glutamyl 5-phosphate. ATP + L-Glutamate <=> ADP + L-Glutamyl 5-phosphate (R00239, EC 2.7.2.11). Catalysed by glutamate 5-kinase: ABA45_03765.
(2) L-Glutamyl 5-phosphate <=> L-Glutamate 5-semialdehyde. L-Glutamate 5-semialdehyde + Orthophosphate + NADP+ <=> L-Glutamyl 5-phosphate + NADPH + H+ (R03313, EC 1.2.1.41). Catalysed by glutamate-5-semialdehyde dehydrogenase: ABA45_04200.
(3) L-Glutamate 5-semialdehyde <=> (S)-1-Pyrroline-5-carboxylate. L-Glutamate 5-semialdehyde <=> (S)-1-Pyrroline-5-carboxylate + H2O (R03314). Non-enzymatic.
(4) (S)-1-Pyrroline-5-carboxylate <=> L-Proline. L-Proline + NADP+ <=> (S)-1-Pyrroline-5-carboxylate + NADPH + H+ (R01251, EC 1.5.1.2). Catalysed by pyrroline-5-carboxylate reductase: ABA45_02775.

## Reaction sequence 49
(1) Choline <=> Betaine aldehyde. Choline + Acceptor <=> Betaine aldehyde + Reduced acceptor (R01025, EC 1.1.99.1). Catalysed by choline dehydrogenase: ABA45_14430.

Name of this pathway: Metabolic pathways - Marinobacter psychrophilus
KEGG pathway mpq01100
